One subsystem of Roseibacterium-elongatum (paromita98/RECONSTRUCTION-OF-GENOME-SCALE-METABOLIC-MODEL), a genome-scale metabolic model of Roseicyclus elongatus: 3 reactions.

reaction | equation | compartment | EC | gene rule | PMID
O3-acetyl-L-serine:hydrogen-sulfide 2-amino-2-carboxyethyltransferase | O-Acetyl-L-serine + H2S -> Acetate + L-Cysteine | cytosol | 2.5.1.47 | - | -
3-Phosphoserine:2-oxoglutarate aminotransferase | 2-Oxoglutarate + phosphoserine <-> L-Glutamate + 3-Phosphonooxypyruvate | cytosol | 2.6.1.52 | - | -
O-Phospho-4-hydroxy-L-threonine:2-oxoglutarate aminotransferase | 2-Oxoglutarate + 4-(Phosphonooxy)-threonine <-> L-Glutamate + 2-Oxo-3-hydroxy-4-phosphobutanoate | cytosol | 2.6.1.52 | - | -

Subsystem: L-cysteine biosynthesis IX (Trichomonas vaginalis)